A KEGG organism pathway
Organism: Poecilia reticulata (guppy) (Eukaryotes > Animals > Fishes > other Teleostei) (part 3 of 3)
Genes are placed on KEGG's reference pathway by orthology. The organism may not use every step.

Further reactions:
Glutaryl-CoA <=> Crotonoyl-CoA. Glutaryl-CoA + Electron-transferring flavoprotein <=> Crotonoyl-CoA + Reduced electron-transferring flavoprotein + CO2 (R02488, EC 1.3.8.6). Catalysed by glutaryl-CoA dehydrogenase: gcdhb (103468345).
L-2-Aminoadipate 6-semialdehyde <=> N6-(L-1,3-Dicarboxypropyl)-L-lysine. N6-(L-1,3-Dicarboxypropyl)-L-lysine + NAD+ + H2O <=> L-Glutamate + L-2-Aminoadipate 6-semialdehyde + NADH + H+ (R02313, EC 1.5.1.9). Catalysed by alpha-aminoadipic semialdehyde synthase: aass (103465787).
N6-(L-1,3-Dicarboxypropyl)-L-lysine <=> L-Lysine. N6-(L-1,3-Dicarboxypropyl)-L-lysine + NADP+ + H2O <=> L-Lysine + 2-Oxoglutarate + NADPH + H+ (R00716, EC 1.5.1.8). Catalysed by alpha-aminoadipic semialdehyde synthase: aass.
L-2-Aminoadipate <=> L-2-Aminoadipate 6-semialdehyde. L-2-Aminoadipate 6-semialdehyde + NAD+ + H2O <=> L-2-Aminoadipate + NADH + H+ (R03102, EC 1.2.1.31). Catalysed by aldehyde dehydrogenase family 7 member A1: aldh7a1.
L-2-Aminoadipate <=> L-2-Aminoadipate 6-semialdehyde. L-2-Aminoadipate 6-semialdehyde + NADP+ + H2O <=> L-2-Aminoadipate + NADPH + H+ (R03103, EC 1.2.1.31). Catalysed by aldehyde dehydrogenase family 7 member A1: aldh7a1.
Cephalosporin C <=> (7R)-7-(5-Carboxy-5-oxopentanoyl)aminocephalosporinate. Cephalosporin C + H2O + Oxygen <=> (7R)-7-(5-Carboxy-5-oxopentanoyl)aminocephalosporinate + Ammonia + Hydrogen peroxide (R07400, EC 1.4.3.3). Catalysed by D-amino-acid oxidase: dao (103470317).
S-Adenosyl-L-methionine <=> S-Adenosylmethioninamine. S-Adenosyl-L-methionine + H+ <=> S-Adenosylmethioninamine + CO2 (R00178, EC 4.1.1.50). Catalysed by S-adenosylmethionine decarboxylase: amd1 (103458016).
L-Arginine <=> Urea + L-Ornithine. L-Arginine + H2O <=> L-Ornithine + Urea (R00551, EC 3.5.3.1). Catalysed by arginase: arg2 (103458236), arg1 (103481893).
L-Arginine <=> L-Citrulline. 2 L-Arginine + 4 Oxygen + 3 NADPH + 3 H+ <=> 2 Nitric oxide + 2 L-Citrulline + 3 NADP+ + 4 H2O (R00557, EC 1.14.13.39). Catalysed by nitric-oxide synthase, brain: nos1 (103469871).
Propanoyl-CoA <=> (S)-Methylmalonyl-CoA. ATP + Propanoyl-CoA + HCO3- <=> ADP + Orthophosphate + (S)-Methylmalonyl-CoA (R01859, EC 6.4.1.3). Catalysed by propionyl-CoA carboxylase alpha subunit: pcca (103476660); propionyl-CoA carboxylase beta subunit: pccb (103458424).
Isocitrate <=> 2-Oxoglutarate. Isocitrate + NAD+ <=> 2-Oxoglutarate + CO2 + NADH + H+ (R00709, EC 1.1.1.41). Catalysed by isocitrate dehydrogenase (NAD+): idh3a (103460078), idh3b (103465018), idh3a (103466577), idh3g (103467325).
Isocitrate <=> Oxalosuccinate. Isocitrate + NADP+ <=> Oxalosuccinate + NADPH + H+ (R01899, EC 1.1.1.42). Catalysed by isocitrate dehydrogenase: 103462181, idh2 (103466626), idh1 (103481834).
Oxalosuccinate <=> 2-Oxoglutarate. Oxalosuccinate <=> 2-Oxoglutarate + CO2 (R00268, EC 1.1.1.42). Catalysed by isocitrate dehydrogenase: 103462181, idh2, idh1.
(S)-Malate <=> Fumarate. (S)-Malate <=> Fumarate + H2O (R01082, EC 4.2.1.2). Catalysed by fumarate hydratase, class II: fh (103463539).
D-Glucose 1-phosphate <=> alpha-D-Glucose 6-phosphate (R00959, EC 5.4.2.2). Catalysed by phosphoglucomutase: pgm1 (103463049), 103479017; phosphoglucomutase / phosphopentomutase: pgm2 (103466707).
alpha-D-Glucose 6-phosphate <=> beta-D-Glucose 6-phosphate (R02739, EC 5.3.1.9). Catalysed by glucose-6-phosphate isomerase: 103461117, gpib (103462637), gpia (103466381).
beta-D-Glucose 6-phosphate <=> D-Glucono-1,5-lactone 6-phosphate. beta-D-Glucose 6-phosphate + NADP+ <=> D-Glucono-1,5-lactone 6-phosphate + NADPH + H+ (R02736, EC 1.1.1.363, 1.1.1.49). Catalysed by glucose-6-phosphate 1-dehydrogenase: 103467320, g6pd (103467627); hexose-6-phosphate dehydrogenase: h6pd (103464522).
D-Glucono-1,5-lactone 6-phosphate <=> 6-Phospho-D-gluconate. D-Glucono-1,5-lactone 6-phosphate + H2O <=> 6-Phospho-D-gluconate (R02035, EC 3.1.1.31). Catalysed by 6-phosphogluconolactonase: pgls (103468767); hexose-6-phosphate dehydrogenase: h6pd.
6-Phospho-D-gluconate <=> D-Ribulose 5-phosphate. 6-Phospho-D-gluconate + NADP+ <=> D-Ribulose 5-phosphate + CO2 + NADPH + H+ (R01528, EC 1.1.1.44). Catalysed by 6-phosphogluconate dehydrogenase: pgd (103467221).
6-Phospho-D-gluconate <=> D-Ribulose 5-phosphate. 6-Phospho-D-gluconate + NAD+ <=> D-Ribulose 5-phosphate + CO2 + NADH + H+ (R10221, EC 1.1.1.343). Catalysed by 6-phosphogluconate dehydrogenase: pgd.
beta-D-Glucose 6-phosphate <=> D-Glucono-1,5-lactone 6-phosphate. beta-D-Glucose 6-phosphate + NAD+ <=> D-Glucono-1,5-lactone 6-phosphate + NADH + H+ (R10907, EC 1.1.1.363). Catalysed by glucose-6-phosphate 1-dehydrogenase: 103467320, g6pd.
alpha-D-Glucose 6-phosphate <=> beta-D-Fructose 6-phosphate (R02740, EC 5.3.1.9). Catalysed by glucose-6-phosphate isomerase: 103461117, gpib, gpia.
alpha-D-Glucose 6-phosphate <=> D-Fructose 6-phosphate (R13199, EC 5.3.1.9). Catalysed by glucose-6-phosphate isomerase: 103461117, gpib, gpia.
D-Glucose 1-phosphate <=> D-Glucose 6-phosphate (R08639, EC 5.4.2.2). Catalysed by phosphoglucomutase: pgm1, 103479017.
D-Glucose 6-phosphate <=> D-Glucose. ATP + D-Glucose <=> ADP + D-Glucose 6-phosphate (R00299, EC 2.7.1.1, 2.7.1.2). Catalysed by hexokinase: 103462842, 103462844, 103462845, hk2 (103469787), 103470212; glucokinase: gck (103470005).
D-Glucono-1,5-lactone <=> D-Gluconic acid. D-Glucono-1,5-lactone + H2O <=> D-Gluconic acid (R01519, EC 3.1.1.17). Catalysed by gluconolactonase: rgn (103481319).
D-Gluconic acid <=> 6-Phospho-D-gluconate. ATP + D-Gluconic acid <=> ADP + 6-Phospho-D-gluconate (R01737, EC 2.7.1.12). Catalysed by gluconokinase: idnk (103470206).
D-Glucose 6-phosphate <=> D-Glucose. D-Glucose 6-phosphate + H2O <=> D-Glucose + Orthophosphate (R00303, EC 3.1.3.9). Catalysed by glucose-6-phosphatase: g6pc2 (103461716), g6pc3 (103481660), g6pc1a.2 (103481693), 103481694.
D-Glucose 6-phosphate <=> D-Fructose 6-phosphate (R00771, EC 5.3.1.9). Catalysed by glucose-6-phosphate isomerase: 103461117, gpib, gpia.
D-Glucose 6-phosphate <=> 1D-myo-Inositol 3-phosphate (R07324, EC 5.5.1.4). Catalysed by myo-inositol-1-phosphate synthase: isyna1 (103458455).
1D-myo-Inositol 3-phosphate <=> myo-Inositol. 1D-myo-Inositol 3-phosphate + H2O <=> myo-Inositol + Orthophosphate (R01187, EC 3.1.3.25). Catalysed by myo-inositol-1(or 4)-monophosphatase: impa2 (103456802), 103456804, impa1 (103460853).
Starch <=> D-Glucose 1-phosphate. Starch + Orthophosphate <=> Amylose + D-Glucose 1-phosphate (R02111, EC 2.4.1.1). Catalysed by glycogen phosphorylase: pygl (103458479), pygma (103475454), 103480109; glycogen debranching enzyme: agla (103479203).
Starch <=> Maltose + Dextrin. Starch <=> Dextrin + Maltose (R02112, EC 3.2.1.1). Catalysed by alpha-amylase: 103479747, 103479748, 103479749.
Maltodextrin <=> Maltose. Maltodextrin + H2O <=> Maltose (R11262, EC 3.2.1.1). Catalysed by alpha-amylase: 103479747, 103479748, 103479749.
alpha,alpha-Trehalose <=> D-Glucose. alpha,alpha-Trehalose + H2O <=> 2 D-Glucose (R00010, EC 3.2.1.28). Catalysed by alpha,alpha-trehalase: treh (103475051).
Succinate <=> Succinyl-CoA. GTP + Succinate + CoA <=> GDP + Orthophosphate + Succinyl-CoA (R00432, EC 6.2.1.4). Catalysed by succinyl-CoA synthetase alpha subunit: suclg1 (103467402); succinyl-CoA synthetase beta subunit: sucla2 (103460207), suclg2 (103465095).
Succinate <=> Succinyl-CoA. ITP + Succinate + CoA <=> IDP + Orthophosphate + Succinyl-CoA (R00727, EC 6.2.1.4). Catalysed by succinyl-CoA synthetase alpha subunit: suclg1; succinyl-CoA synthetase beta subunit: sucla2, suclg2.
Succinate <=> Fumarate. Quinone + Succinate <=> Hydroquinone + Fumarate (R02164, EC 1.3.5.1). Catalysed by succinate dehydrogenase (ubiquinone) flavoprotein subunit: sdha (103478296); succinate dehydrogenase (ubiquinone) iron-sulfur subunit: sdhb (103465156), 103467007; succinate dehydrogenase (ubiquinone) cytochrome b560 subunit: 103479500, sdhc (103479501); succinate dehydrogenase (ubiquinone) membrane anchor subunit: sdhdb (103474368).
L-Threonine <=> Glycine. L-Threonine <=> Glycine + Acetaldehyde (R00751, EC 4.1.2.48). Catalysed by threonine aldolase: tha1 (103481824).
L-Threonine <=> 2-Oxobutanoate. L-Threonine <=> 2-Oxobutanoate + Ammonia (R00996, EC 4.3.1.19). Catalysed by threonine dehydratase: 103477344; L-serine/L-threonine ammonia-lyase: sdsl, sds.
Fe-coproporphyrin III <=> Coproporphyrin III. Fe-coproporphyrin III + 2 H+ <=> Coproporphyrin III + Fe2+ (R11329, EC 4.99.1.9). Catalysed by protoporphyrin/coproporphyrin ferrochelatase: fech.
Aminofructose 6-phosphate <=> Iminoerythrose 4-phosphate. Aminofructose 6-phosphate + D-Ribose 5-phosphate <=> Iminoerythrose 4-phosphate + Sedoheptulose 7-phosphate (R06590, EC 2.2.1.1). Catalysed by transketolase: 103465119, tktb, tkt.
Cadaverine <=> 5-Aminopentanal. Cadaverine + H2O + Oxygen <=> 5-Aminopentanal + Ammonia + Hydrogen peroxide (R06740, EC 1.4.3.21). Catalysed by primary-amine oxidase: aoc2.
AMP <=> ADP. ADP + H2O <=> AMP + Orthophosphate (R00122, EC 3.6.1.5). Catalysed by apyrase: entpd3, entpd1.
AMP <=> ADP. ATP + AMP <=> 2 ADP (R00127, EC 2.7.4.3). Catalysed by adenylate kinase: 103457335, ak7b (103458971), ak8 (103460556), ak4 (103463043), ak2 (103472972), ak1 (103473841), ak5 (103479925); adenylate kinase: ak6 (103460175); adenylate/nucleoside-diphosphate kinase: ak9.
AMP <=> IMP. AMP + H2O <=> IMP + Ammonia (R00181, EC 3.5.4.6). Catalysed by AMP deaminase: ampd3a (103462465), ampd2a (103465193), ampd3b (103465759), ampd1 (103467099), ampd2b (103467180).
IMP <=> 1-(5'-Phosphoribosyl)-5-formamido-4-imidazolecarboxamide. IMP + H2O <=> 1-(5'-Phosphoribosyl)-5-formamido-4-imidazolecarboxamide (R01127, EC 3.5.4.10). Catalysed by phosphoribosylaminoimidazolecarboxamide formyltransferase / IMP cyclohydrolase: atic (103462010).
IMP <=> Xanthosine 5'-phosphate. IMP + NAD+ + H2O <=> Xanthosine 5'-phosphate + NADH + H+ (R01130, EC 1.1.1.205). Catalysed by IMP dehydrogenase: impdh1b (103459213), impdh1a (103466012), impdh2 (103467127).
Xanthosine 5'-phosphate <=> Xanthine. Xanthosine 5'-phosphate + Diphosphate <=> Xanthine + 5-Phospho-alpha-D-ribose 1-diphosphate (R02142, EC 2.4.2.8). Catalysed by hypoxanthine phosphoribosyltransferase: hprt1l (103466051), hprt1 (103470967).
Xanthosine 5'-phosphate <=> Xanthosine. Xanthosine 5'-phosphate + H2O <=> Xanthosine + Orthophosphate (R02719, EC 3.1.3.5). Catalysed by 5'-nucleotidase: nt5c1bb (103457375), 103458579, nt5c2b (103465072), 103465655, nt5c1aa (103472033), nt5c2l1 (103473675), nt5c2a (103476524), nt5m (103482055); 5'-nucleotidase: nt5e (103457072).
Xanthosine <=> Xanthine. Xanthosine + Orthophosphate <=> Xanthine + alpha-D-Ribose 1-phosphate (R02297, EC 2.4.2.1). Catalysed by purine-nucleoside phosphorylase: pnp4a (103464790), pnp6 (103466223), pnp5a (103475915), pnp4b (103477454), pnp5b (103479509).
AMP <=> ADP. Nucleoside triphosphate + AMP <=> NDP + ADP (R00333, EC 2.7.4.10). Catalysed by nucleoside-triphosphate--adenylate kinase: ak3 (103473615).
L-Asparagine <=> L-Aspartate. L-Asparagine + H2O <=> L-Aspartate + Ammonia (R00485, EC 3.5.1.1). Catalysed by L-asparaginase / beta-aspartyl-peptidase: 103477017, asrgl1 (103477304).
Sulfate <=> Adenylyl sulfate. ATP + Sulfate <=> Diphosphate + Adenylyl sulfate (R00529, EC 2.7.7.4). Catalysed by 3'-phosphoadenosine 5'-phosphosulfate synthase: papss1 (103472700), 103476794.
L-Asparagine <=> L-Aspartate. ATP + L-Aspartate + L-Glutamine + H2O <=> AMP + Diphosphate + L-Asparagine + L-Glutamate (R00578, EC 6.3.5.4). Catalysed by asparagine synthase (glutamine-hydrolysing): asns (103471942).
N-Acetylornithine <=> L-Ornithine. N-Acetylornithine + H2O <=> Acetate + L-Ornithine (R00669, EC 3.5.1.14). Catalysed by aminoacylase: acy1 (103464610).
(S)-Lactate <=> Pyruvate. (S)-Lactate + NAD+ <=> Pyruvate + NADH + H+ (R00703, EC 1.1.1.27). Catalysed by L-lactate dehydrogenase: ldhba (103459574), ldhbb (103465809), ldha (103466147).
Ethanol <=> Acetaldehyde. Ethanol + NADP+ <=> Acetaldehyde + NADPH + H+ (R00746, EC 1.1.1.2). Catalysed by alcohol dehydrogenase (NADP+): akr1a1b (103464015), akr1a1a (103470380).
Ethanol <=> Acetaldehyde. Ethanol + NAD+ <=> Acetaldehyde + NADH + H+ (R00754, EC 1.1.1.1). Catalysed by S-(hydroxymethyl)glutathione dehydrogenase / alcohol dehydrogenase: 103460524, 103460533, 103471823, 103471825, 108165964.
5-Phosphoribosylamine <=> 5-Phospho-alpha-D-ribose 1-diphosphate. 5-Phosphoribosylamine + Diphosphate + L-Glutamate <=> L-Glutamine + 5-Phospho-alpha-D-ribose 1-diphosphate + H2O (R01072, EC 2.4.2.14). Catalysed by amidophosphoribosyltransferase: ppat (103463822).
L-Leucine <=> 4-Methyl-2-oxopentanoate. L-Leucine + 2-Oxoglutarate <=> 4-Methyl-2-oxopentanoate + L-Glutamate (R01090, EC 2.6.1.42). Catalysed by branched-chain amino acid aminotransferase: bcat1, bcat2.
Butanoyl-CoA <=> Crotonoyl-CoA. Butanoyl-CoA + FAD <=> FADH2 + Crotonoyl-CoA (R01175, EC 1.3.3.6, 1.3.8.1, 1.3.8.7). Catalysed by acyl-CoA oxidase: acox1, acox3; butyryl-CoA dehydrogenase: acads (103473179); acyl-CoA dehydrogenase: acadm (103479933); short-chain 2-methylacyl-CoA dehydrogenase: acadsb (103481581).
alpha-D-Glucose <=> beta-D-Glucose (R01602, EC 5.1.3.3). Catalysed by aldose 1-epimerase: galm (103476655).
beta-D-Glucose <=> beta-D-Glucose 6-phosphate. ATP + beta-D-Glucose <=> ADP + beta-D-Glucose 6-phosphate (R01600, EC 2.7.1.1, 2.7.1.2). Catalysed by hexokinase: 103462842, 103462844, 103462845, hk2, 103470212; glucokinase: gck.
beta-D-Glucose <=> beta-D-Glucose 6-phosphate. beta-D-Glucose + ADP <=> beta-D-Glucose 6-phosphate + AMP (R09086, EC 2.7.1.147). Catalysed by ADP-dependent glucokinase: adpgk (103461108), adpgk2 (103462836).
alpha-D-Glucose <=> alpha-D-Glucose 6-phosphate. ATP + alpha-D-Glucose <=> ADP + alpha-D-Glucose 6-phosphate (R01786, EC 2.7.1.1, 2.7.1.2). Catalysed by hexokinase: 103462842, 103462844, 103462845, hk2, 103470212; glucokinase: gck.
(S)-3-Hydroxybutanoyl-CoA <=> Acetoacetyl-CoA. (S)-3-Hydroxybutanoyl-CoA + NAD+ <=> Acetoacetyl-CoA + NADH + H+ (R01975, EC 1.1.1.35). Catalysed by 3-hydroxyacyl-CoA dehydrogenase: hadh (103472731); enoyl-CoA hydratase / 3-hydroxyacyl-CoA dehydrogenase / 3,2-trans-enoyl-CoA isomerase: ehhadh (103461662).
2-Hexaprenyl-3-methyl-5-hydroxy-6-methoxy-1,4-benzoquinone <=> Ubiquinone-6. 2-Hexaprenyl-3-methyl-5-hydroxy-6-methoxy-1,4-benzoquinone + S-Adenosyl-L-methionine <=> Ubiquinone-6 + S-Adenosyl-L-homocysteine (R02175, EC 2.1.1.64). Catalysed by polyprenyldihydroxybenzoate methyltransferase / 3-demethylubiquinol 3-O-methyltransferase: coq3.
Bilirubin <=> Bilirubin beta-diglucuronide. 2 UDP-glucuronate + Bilirubin <=> 2 UDP + Bilirubin beta-diglucuronide (R02389, EC 2.4.1.17). Catalysed by glucuronosyltransferase: 103460427, 103461132, 103461474, 103461740, 103461741, 103462689, 103465530, 103469912, 103469914, 103469915, 103469916, 103469917, 103470705, 103475684, 103478848, 103480633.
Bilirubin beta-diglucuronide <=> D-Urobilinogen. Bilirubin beta-diglucuronide + 2 H2O + 3 Reduced acceptor <=> D-Urobilinogen + 2 D-Glucuronate + 3 Acceptor (R04979, EC 3.2.1.31). Catalysed by beta-glucuronidase: gusb (103476056).
Bilirubin <=> Biliverdin. Bilirubin + NAD+ <=> Biliverdin + NADH + H+ (R02391, EC 1.3.1.24). Catalysed by biliverdin reductase: blvra (103479218); biliverdin reductase / flavin reductase: blvrb (103475161).
Bilirubin <=> Biliverdin. Bilirubin + NADP+ <=> Biliverdin + NADPH + H+ (R02393, EC 1.3.1.24). Catalysed by biliverdin reductase: blvra; biliverdin reductase / flavin reductase: blvrb.
Prunasin <=> Mandelonitrile. Prunasin + H2O <=> Mandelonitrile + D-Glucose (R02558, EC 3.2.1.21). Catalysed by beta-glucosidase: gba3.
Long-chain acyl-CoA <=> Long-chain fatty acid. Long-chain acyl-CoA + H2O <=> Long-chain fatty acid + CoA (R09450, EC 3.1.2.2). Catalysed by acyl-coenzyme A thioesterase 1/2/4: 103459081, 103460423, 103479484, 103479485, 103479486; acyl-coenzyme A thioesterase THEM4: them4 (103478140); acyl-coenzyme A thioesterase 7: acot7 (103467275).
Long-chain acyl-CoA <=> Long-chain alcohol. Long-chain acyl-CoA + 2 NADPH + 2 H+ <=> Long-chain alcohol + 2 NADP+ + CoA (R10104, EC 1.2.1.84). Catalysed by alcohol-forming fatty acyl-CoA reductase: 103459112, far1 (103466253).
Prunasin <=> Amygdalin. Prunasin + D-Glucose <=> Amygdalin + H2O (R02985, EC 3.2.1.21). Catalysed by beta-glucosidase: gba3.
(S)-3-Hydroxybutanoyl-CoA <=> Crotonoyl-CoA. (S)-3-Hydroxybutanoyl-CoA <=> Crotonoyl-CoA + H2O (R03026, EC 4.2.1.17). Catalysed by enoyl-CoA hydratase: echs1 (103476967); enoyl-CoA hydratase / 3-hydroxyacyl-CoA dehydrogenase / 3,2-trans-enoyl-CoA isomerase: ehhadh; enoyl-CoA hydratase / long-chain 3-hydroxyacyl-CoA dehydrogenase: hadhab (103458382).
(S)-2-Methylbutanoyl-CoA <=> 2-Methylbut-2-enoyl-CoA. (S)-2-Methylbutanoyl-CoA + Acceptor <=> 2-Methylbut-2-enoyl-CoA + Reduced acceptor (R03172, EC 1.3.8.1, 1.3.8.5, 1.3.8.7). Catalysed by butyryl-CoA dehydrogenase: acads; acyl-CoA dehydrogenase: acadm; short-chain 2-methylacyl-CoA dehydrogenase: acadsb.
Links (S)-2-Methylbutanoyl-CoA and CoA. (S)-2-Methylbutanoyl-CoA + Enzyme N6-(dihydrolipoyl)lysine <=> CoA + [Dihydrolipoyllysine-residue (2-methylpropanoyl)transferase] S-(2-methylbutanoyl)dihydrolipoyllysine (R03174, EC 2.3.1.168). Catalysed by 2-oxoisovalerate dehydrogenase E2 component (dihydrolipoyl transacylase): dbt (103463267).
Lathosterol <=> 5alpha-Cholest-8-en-3beta-ol (R03353, EC 5.3.3.5). Catalysed by cholestenol Delta-isomerase: ebp.
Calcidiol <=> Vitamin D3. Calcidiol + [Oxidized NADPH---hemoprotein reductase] + H2O <=> Vitamin D3 + [Reduced NADPH---hemoprotein reductase] + Oxygen (R03611, EC 1.14.14.24). Catalysed by vitamin D 25-hydroxylase: cyp2r1 (103462441).
5-Phosphoribosylamine <=> 5'-Phosphoribosylglycinamide. ATP + 5-Phosphoribosylamine + Glycine <=> ADP + Orthophosphate + 5'-Phosphoribosylglycinamide (R04144, EC 6.3.4.13). Catalysed by phosphoribosylamine--glycine ligase / phosphoribosylglycinamide formyltransferase / phosphoribosylformylglycinamidine cyclo-ligase: gart (103476711).
5'-Phosphoribosylglycinamide <=> 5'-Phosphoribosyl-N-formylglycinamide. 10-Formyltetrahydrofolate + 5'-Phosphoribosylglycinamide <=> Tetrahydrofolate + 5'-Phosphoribosyl-N-formylglycinamide (R04325, EC 2.1.2.2). Catalysed by phosphoribosylamine--glycine ligase / phosphoribosylglycinamide formyltransferase / phosphoribosylformylglycinamidine cyclo-ligase: gart.
5'-Phosphoribosyl-N-formylglycinamide <=> 2-(Formamido)-N1-(5'-phosphoribosyl)acetamidine. ATP + 5'-Phosphoribosyl-N-formylglycinamide + L-Glutamine + H2O <=> ADP + Orthophosphate + 2-(Formamido)-N1-(5'-phosphoribosyl)acetamidine + L-Glutamate (R04463, EC 6.3.5.3). Catalysed by phosphoribosylformylglycinamidine synthase: pfas (103463746).
2-(Formamido)-N1-(5'-phosphoribosyl)acetamidine <=> Aminoimidazole ribotide. ATP + 2-(Formamido)-N1-(5'-phosphoribosyl)acetamidine <=> ADP + Orthophosphate + Aminoimidazole ribotide (R04208, EC 6.3.3.1). Catalysed by phosphoribosylamine--glycine ligase / phosphoribosylglycinamide formyltransferase / phosphoribosylformylglycinamidine cyclo-ligase: gart.
1-(5-Phospho-D-ribosyl)-5-amino-4-imidazolecarboxylate <=> Aminoimidazole ribotide. 1-(5-Phospho-D-ribosyl)-5-amino-4-imidazolecarboxylate <=> Aminoimidazole ribotide + CO2 (R04209, EC 4.1.1.21). Catalysed by phosphoribosylaminoimidazole carboxylase / phosphoribosylaminoimidazole-succinocarboxamide synthase: paics (103463823).
1-(5-Phospho-D-ribosyl)-5-amino-4-imidazolecarboxylate <=> 1-(5'-Phosphoribosyl)-5-amino-4-(N-succinocarboxamide)-imidazole. ATP + 1-(5-Phospho-D-ribosyl)-5-amino-4-imidazolecarboxylate + L-Aspartate <=> ADP + Orthophosphate + 1-(5'-Phosphoribosyl)-5-amino-4-(N-succinocarboxamide)-imidazole (R04591, EC 6.3.2.6). Catalysed by phosphoribosylaminoimidazole carboxylase / phosphoribosylaminoimidazole-succinocarboxamide synthase: paics.
1-(5'-Phosphoribosyl)-5-amino-4-(N-succinocarboxamide)-imidazole <=> 1-(5'-Phosphoribosyl)-5-amino-4-imidazolecarboxamide. 1-(5'-Phosphoribosyl)-5-amino-4-(N-succinocarboxamide)-imidazole <=> Fumarate + 1-(5'-Phosphoribosyl)-5-amino-4-imidazolecarboxamide (R04559, EC 4.3.2.2). Catalysed by adenylosuccinate lyase: adsl (103468498).
1-(5'-Phosphoribosyl)-5-amino-4-imidazolecarboxamide <=> 1-(5'-Phosphoribosyl)-5-formamido-4-imidazolecarboxamide. 10-Formyltetrahydrofolate + 1-(5'-Phosphoribosyl)-5-amino-4-imidazolecarboxamide <=> Tetrahydrofolate + 1-(5'-Phosphoribosyl)-5-formamido-4-imidazolecarboxamide (R04560, EC 2.1.2.3). Catalysed by phosphoribosylaminoimidazolecarboxamide formyltransferase / IMP cyclohydrolase: atic.
(2S,3S)-3-Hydroxy-2-methylbutanoyl-CoA <=> 2-Methylacetoacetyl-CoA. (2S,3S)-3-Hydroxy-2-methylbutanoyl-CoA + NAD+ <=> 2-Methylacetoacetyl-CoA + NADH + H+ (R04203, EC 1.1.1.178, 1.1.1.35). Catalysed by 3-hydroxyacyl-CoA dehydrogenase: hadh; enoyl-CoA hydratase / 3-hydroxyacyl-CoA dehydrogenase / 3,2-trans-enoyl-CoA isomerase: ehhadh; 3-hydroxyacyl-CoA dehydrogenase / 3-hydroxy-2-methylbutyryl-CoA dehydrogenase: hsd17b10 (103467892).
(2S,3S)-3-Hydroxy-2-methylbutanoyl-CoA <=> 2-Methylbut-2-enoyl-CoA. (2S,3S)-3-Hydroxy-2-methylbutanoyl-CoA <=> 2-Methylbut-2-enoyl-CoA + H2O (R04204, EC 4.2.1.17). Catalysed by enoyl-CoA hydratase: echs1; enoyl-CoA hydratase / 3-hydroxyacyl-CoA dehydrogenase / 3,2-trans-enoyl-CoA isomerase: ehhadh; enoyl-CoA hydratase / long-chain 3-hydroxyacyl-CoA dehydrogenase: hadhab.
Lathosterol <=> 7-Dehydrocholesterol. Lathosterol + 2 Ferrocytochrome b5 + Oxygen + 2 H+ <=> 7-Dehydrocholesterol + 2 Ferricytochrome b5 + 2 H2O (R07215, EC 1.14.19.20). Catalysed by Delta7-sterol 5-desaturase: sc5d.
1,7-Dimethylxanthine <=> 5-Acetylamino-6-formylamino-3-methyluracil (R07940, EC 2.3.1.5). Catalysed by arylamine N-acetyltransferase: 103462640, 103462641.
1,7-Dimethylxanthine <=> 1,7-Dimethyluric acid. 1,7-Dimethylxanthine + Oxygen + H2O <=> 1,7-Dimethyluric acid + Hydrogen peroxide (R07977, EC 1.17.3.2). Catalysed by xanthine dehydrogenase/oxidase: xdh (103481416).
alpha-D-Glucose <=> alpha-D-Glucose 6-phosphate. alpha-D-Glucose + ADP <=> alpha-D-Glucose 6-phosphate + AMP (R09085, EC 2.7.1.147). Catalysed by ADP-dependent glucokinase: adpgk, adpgk2.
Very-long-chain (3R)-3-hydroxyacyl-CoA <=> Very-long-chain 3-oxoacyl-CoA. Very-long-chain (3R)-3-hydroxyacyl-CoA + NADP+ <=> Very-long-chain 3-oxoacyl-CoA + NADPH + H+ (R10826, EC 1.1.1.330). Catalysed by 17beta-estradiol 17-dehydrogenase / very-long-chain 3-oxoacyl-CoA reductase: hsd17b12b (103462728), hsd17b12a (103465755), hsd20b2 (103475782), 103475783.
Very-long-chain (3R)-3-hydroxyacyl-CoA <=> Very-long-chain trans-2,3-dehydroacyl-CoA. Very-long-chain (3R)-3-hydroxyacyl-CoA <=> Very-long-chain trans-2,3-dehydroacyl-CoA + H2O (R10827, EC 4.2.1.134). Catalysed by very-long-chain (3R)-3-hydroxyacyl-CoA dehydratase: hacd1 (103456872), 103462920, hacd3 (103466552), hacd2 (103478473), hacd4 (103480097).
Very-long-chain trans-2,3-dehydroacyl-CoA <=> Very-long-chain acyl-CoA. Very-long-chain acyl-CoA + NADP+ <=> Very-long-chain trans-2,3-dehydroacyl-CoA + NADPH + H+ (R10828, EC 1.3.1.93). Catalysed by very-long-chain enoyl-CoA reductase: tecra (103461005), tecrb (103461133), tecrl2a (103482281).
UDP-glucose <=> D-Glucose 1-phosphate. UDP-glucose + H2O <=> UMP + D-Glucose 1-phosphate (R00287, EC 3.6.1.9). Catalysed by ectonucleotide pyrophosphatase/phosphodiesterase family member 1/3: enpp1 (103457410), 103472798.
UDP-glucose <=> D-Glucose 1-phosphate. UTP + D-Glucose 1-phosphate <=> Diphosphate + UDP-glucose (R00289, EC 2.7.7.9). Catalysed by UTP--glucose-1-phosphate uridylyltransferase: 103469870, ugp2b (103476492).
UDP-glucose <=> Amylose. UDP-glucose + Amylose <=> UDP + Amylose (R00292, EC 2.4.1.11). Catalysed by glycogen synthase: gys2 (103459579), gys1 (103469092); glycogenin: gyg1b (103456549), gyg1a (103458431), gyg2 (103477311).
D-Fructose <=> D-Fructose 6-phosphate. ATP + D-Fructose <=> ADP + D-Fructose 6-phosphate (R00760, EC 2.7.1.1). Catalysed by hexokinase: 103462842, 103462844, 103462845, hk2, 103470212.
Sucrose <=> D-Fructose. Sucrose + H2O <=> D-Fructose + D-Glucose (R00801, EC 3.2.1.20). Catalysed by maltase-glucoamylase: si (103474416); lysosomal alpha-glucosidase: gaa (103469228), gaa2 (103481270); neutral alpha-glucosidase C: ganc (103458269).
(S)-3-Methyl-2-oxopentanoic acid + Enzyme N6-(lipoyl)lysine <=> [Dihydrolipoyllysine-residue (2-methylpropanoyl)transferase] S-(2-methylbutanoyl)dihydrolipoyllysine + CO2 (R04225, EC 1.2.4.4). Catalysed by 2-oxoisovalerate dehydrogenase E1 component subunit alpha: bckdha (103475058); 2-oxoisovalerate dehydrogenase E1 component subunit beta: bckdhb (103478247).
Episterol + 2 Ferrocytochrome b5 + Oxygen + 2 H+ <=> 5,7,24(28)-Ergostatrienol + 2 Ferricytochrome b5 + 2 H2O (R07505). Catalysed by Delta7-sterol 5-desaturase: sc5d.
Enzyme N6-(dihydrolipoyl)lysine + NAD+ <=> Enzyme N6-(lipoyl)lysine + NADH + H+ (R07618, EC 1.8.1.4). Catalysed by dihydrolipoyl dehydrogenase: dld.

Other genes on the map:
pdhx (103466130): dihydrolipoamide dehydrogenase-binding protein of pyruvate dehydrogenase complex [K13997]
bpnt2 (103479296): inositol monophosphatase 3 [K15759; EC 3.1.3.7]

The pathway described above: Biosynthesis of secondary metabolites - Poecilia reticulata (guppy)
KEGG pathway pret01110

Modules complete in this genome:
C10-C20 isoprenoid biosynthesis, non-plant eukaryotes (M00367)
C5 isoprenoid biosynthesis, mevalonate pathway (M00095)
Heme biosynthesis, animals and fungi, glycine => heme (M00868)
